Pathway: Acarbose and validamycin biosynthesis - Acinetobacter sp. LUNF3
KEGG pathway acif00525
Organism: Acinetobacter sp. LUNF3 (Prokaryotes > Bacteria > other Gammaproteobacteria > Acinetobacter)
Derived from the reference map by orthology, which does not show that the pathway is active here.
Only part of this genome's gene assignments is listed here.
Class: Metabolism > Biosynthesis of other secondary metabolites

[Reactions]
* dTDP-glucose => dTDP-4-oxo-6-deoxy-D-glucose. dTDP-glucose <=> dTDP-4-oxo-6-deoxy-D-glucose + H2O (R06513, EC 4.2.1.46). Catalysed by dTDP-glucose 4,6-dehydratase: rfbB (MN200_00385).
